One subsystem of iMM904SL (BioSystemsUM/MEWpy), a genome-scale metabolic model of Saccharomyces cerevisiae S288C: 12 reactions and 17 genes.
The model file names no subsystems; reactions are grouped by the subsystem or pathway that their identifiers have in BiGG, VMH, KEGG or MetaCyc, so a group may be only a fragment of its pathway.

1. Ribose-5-phosphate isomerase, EC 5.3.1.6
   alpha D Ribose 5 phosphate <=> D Ribulose 5 phosphate  (cytoplasm)
   Genes: RKI1

2. Ribulose 5-phosphate 3-epimerase, EC 5.1.3.1
   D Ribulose 5 phosphate <=> D Xylulose 5 phosphate  (cytoplasm)
   Genes: RPE1

3. Transketolase, EC 2.2.1.1
   D Xylulose 5 phosphate + D Erythrose 4 phosphate <=> D Fructose 6 phosphate + Glyceraldehyde 3 phosphate  (cytoplasm)
   Genes: TKL1 or TKL2

4. Transaldolase, EC 2.2.1.2
   Glyceraldehyde 3 phosphate + Sedoheptulose 7 phosphate <=> D Fructose 6 phosphate + D Erythrose 4 phosphate  (cytoplasm)
   Genes: TAL1 or NQM1

5. Sedoheptulose 1,7-bisphosphate D-glyceraldehyde-3-phosphate-lyase, EC 4.1.2.13
   Sedoheptulose 1 7 bisphosphate <=> Dihydroxyacetone phosphate + D Erythrose 4 phosphate  (cytoplasm)
   Genes: FBA1

6. Transketolase, EC 2.2.1.1
   alpha D Ribose 5 phosphate + D Xylulose 5 phosphate <=> Glyceraldehyde 3 phosphate + Sedoheptulose 7 phosphate  (cytoplasm)
   Genes: TKL2 or TKL1

7. Phosphofructokinase (s7p), EC 2.7.1.11
   ATP + Sedoheptulose 7 phosphate => Sedoheptulose 1 7 bisphosphate + ADP + H  (cytoplasm)
   Genes: PFK1 and PFK2

8. Glucose 6 phosphate isomerase, EC 5.3.1.9
   D Glucose 6 phosphate <=> beta D glucose 6 phosphate  (cytoplasm)
   Genes: PGI1

9. G6PDH2, EC 1.1.1.49
   D Glucose 6 phosphate + NADP+ => 6 phospho D glucono 1 5 lactone + Nicotinamide adenine dinucleotide phosphate reduced + H  (cytoplasm)
   Genes: ZWF1

10. 6-phosphogluconolactonase, EC 3.1.1.31
   6 phospho D glucono 1 5 lactone + H2O => 6 Phospho D gluconate + H  (cytoplasm)
   Genes: ((SOL1 or SOL3) or SOL4) or SOL2

11. Phosphogluconate dehydrogenase, EC 1.1.1.44
   NADP+ + 6 Phospho D gluconate => D Ribulose 5 phosphate + Nicotinamide adenine dinucleotide phosphate reduced + CO2  (cytoplasm)
   Genes: GND2 or GND1

12. Glucose 6 phosphate dehydrogenase  endoplasmic reticulum, EC 1.1.1.363, 1.1.1.49
   D Glucose 6 phosphate + NADP+ => 6 phospho D glucono 1 5 lactone + Nicotinamide adenine dinucleotide phosphate reduced + H  (endoplasmic Reticulum)

Genes: RKI1, RPE1, PFK1, PFK2, PGI1, ZWF1, TAL1, NQM1, FBA1, GND2, GND1, SOL1, SOL3, SOL4, SOL2, TKL1, TKL2

Subsystem: Pentose phosphate pathway